melibiose degradation in Bifidobacterium animalis
Subsystem of YL2 (AGStecher/OMM12-Resource), a genome-scale metabolic model of Bifidobacterium animalis. It holds 30 reactions and 1 gene.

- H2O + Galactosylglycerol => Glycerol + Galactose in the cytosol. Galactosylglycerol galactohydrolase (EC 3.2.1.22), encoded by QQQ90948_1.
- H2O + Galactinol => Galactose + L-Inositol in the cytosol. 3-O-alpha-D-Galactosyl-1D-myo-inositol galactohydrolase (EC 3.2.1.22), encoded by QQQ90948_1.
- H2O + Epimelibiose => Galactose + D-Mannose in the cytosol. Epimelibiose galactohydrolase (EC 3.2.1.22), encoded by QQQ90948_1.
- H2O + Melibiitol => Galactose + Sorbitol in the cytosol. Melibiitol galactohydrolase (EC 3.2.1.22), encoded by QQQ90948_1.
- H2O + Stachyose => Galactose + Melitose in the cytosol. a-galactosidase (stachyose) (EC 3.2.1.22), encoded by QQQ90948_1.
- H2O + Melitose => Sucrose + Galactose in the cytosol. Raffinose galactohydrolase (EC 3.2.1.22), encoded by QQQ90948_1.
- H2O + Melitose => Sucrose + beta D-Galactose in the cytosol. Raffinose galactohydrolase (EC 3.2.1.22), encoded by QQQ90948_1.
- H2O + Melitose => Sucrose + alpha-D-Galactose in the cytosol. Raffinose galactohydrolase (EC 3.2.1.22), encoded by QQQ90948_1.
- H2O + Digalactosylceramide <=> Galactose + Cerebroside in the cytosol. alpha-galactosidase, putative / melibiase, putative / alpha-D-galactoside galactohydrolase, putative (EC 3.2.1.22), encoded by QQQ90948_1.
- H2O + DGDG <=> Galactose + MGDG in the cytosol. alpha-galactosidase, putative / melibiase, putative / alpha-D-galactoside galactohydrolase, putative (EC 3.2.1.22), encoded by QQQ90948_1.
- H2O + Manninotriose => Galactose + Melibiose in the cytosol. rxn03838 (EC 3.2.1.22), encoded by QQQ90948_1.
- H2O + Melibiose => D-Glucose + Galactose in the cytosol. melibiose galactohydrolase (EC 3.2.1.22), encoded by QQQ90948_1.
- H2O + Melibiose => beta-D-Glucose + alpha-D-Galactose in the cytosol. alpha-D-galactosidase (EC 3.2.1.22), encoded by QQQ90948_1.
- H2O + Melibiose => ALPHA-D-GLUCOSE + alpha-D-Galactose in the cytosol. melibiose galactohydrolase (EC 3.2.1.22), encoded by QQQ90948_1.
- H2O + Digalactosylceramide => Galactose + Cerebroside in the cytosol. Digalactosylceramide galactohydrolase (EC 3.2.1.22), encoded by QQQ90948_1.
- H2O + DGDG => Galactose + MGDG in the cytosol. Digalactosyl-diacylglycerol galactohydrolase (EC 3.2.1.22), encoded by QQQ90948_1.
- H2O + Galactosylglycerol => Glycerol + beta D-Galactose in the cytosol. Galactosylglycerol galactohydrolase (EC 3.2.1.22), encoded by QQQ90948_1.
- H2O + Galactosylglycerol => Glycerol + alpha-D-Galactose in the cytosol. Galactosylglycerol galactohydrolase (EC 3.2.1.22), encoded by QQQ90948_1.
- H2O + Galactinol => L-Inositol + beta D-Galactose in the cytosol. 1-alpha-D-Galactosyl-myo-inositol galactohydrolase (EC 3.2.1.22), encoded by QQQ90948_1.
- H2O + Galactinol => L-Inositol + alpha-D-Galactose in the cytosol. 1-alpha-D-Galactosyl-myo-inositol galactohydrolase (EC 3.2.1.22), encoded by QQQ90948_1.
- H2O + Epimelibiose => alpha-D-Galactose + ALPHA-D-MANNOSE in the cytosol. Epimelibiose galactohydrolase (EC 3.2.1.22), encoded by QQQ90948_1.
- H2O + Melibiitol => Sorbitol + beta D-Galactose in the cytosol. Melibiitol galactohydrolase (EC 3.2.1.22), encoded by QQQ90948_1.
- H2O + Melibiitol => Sorbitol + alpha-D-Galactose in the cytosol. Melibiitol galactohydrolase (EC 3.2.1.22), encoded by QQQ90948_1.
- H2O + Stachyose => Melitose + beta D-Galactose in the cytosol. R03634 (EC 3.2.1.22), encoded by QQQ90948_1.
- H2O + Stachyose => Melitose + alpha-D-Galactose in the cytosol. R03634 (EC 3.2.1.22), encoded by QQQ90948_1.
- H2O + Digalactosylceramide => beta D-Galactose + Cerebroside in the cytosol. Digalactosylceramide galactohydrolase (EC 3.2.1.22), encoded by QQQ90948_1.
- H2O + Digalactosylceramide => Cerebroside + alpha-D-Galactose in the cytosol. Digalactosylceramide galactohydrolase (EC 3.2.1.22), encoded by QQQ90948_1.
- H2O + 2,3-Di-O-acyl-1-O-(6-O-alpha-D-galactosyl-beta-D-galactosyl)-D- glycerol => beta D-Galactose + MGDG in the cytosol. Digalactosyl-diacylglycerol galactohydrolase (EC 3.2.1.22), encoded by QQQ90948_1.
- H2O + 2,3-Di-O-acyl-1-O-(6-O-alpha-D-galactosyl-beta-D-galactosyl)-D- glycerol => MGDG + alpha-D-Galactose in the cytosol. Digalactosyl-diacylglycerol galactohydrolase (EC 3.2.1.22), encoded by QQQ90948_1.
- H2O + Manninotriose => Melibiose + alpha-D-Galactose in the cytosol. R05549 (EC 3.2.1.22), encoded by QQQ90948_1.